A KEGG organism pathway
Organism: Microbacterium sp. PAMC21962 (Prokaryotes > Bacteria > Actinomycetota > Microbacterium)
Derived from the reference map by orthology, which does not show that the pathway is active here.
Only part of this genome's gene assignments is listed here.

Reactions
* Enzyme N6-(dihydrolipoyl)lysine <=> Enzyme N6-(lipoyl)lysine. Enzyme N6-(dihydrolipoyl)lysine + NAD+ <=> Enzyme N6-(lipoyl)lysine + NADH + H+ (R07618, EC 1.8.1.4). Catalysed by dihydrolipoyl dehydrogenase: lpdA (KY498_00805), lpdA (KY498_02240).
* Dihydrolipoylprotein <=> Lipoylprotein. Dihydrolipoylprotein + NAD+ <=> Lipoylprotein + NADH + H+ (R03815, EC 1.8.1.4). Catalysed by dihydrolipoyl dehydrogenase: lpdA.

The pathway described above: Lipoic acid metabolism - Microbacterium sp. PAMC21962
KEGG pathway micp00785
Class: Metabolism > Metabolism of cofactors and vitamins
